Bile Acid Biosynthesis in an organism or community that the file does not name
Subsystem of Skeletal Muscle ['T3(81363)'] (ACabbia/tissueModels-distance), a genome-scale metabolic model of an organism or community that the file does not name. It holds 20 reactions and 12 genes.
The model file names no subsystems; reactions are grouped by the subsystem or pathway that their identifiers have in BiGG, VMH, KEGG or MetaCyc, so a group may be only a fragment of its pathway.

1. aldo-keto reductase family 1, member D1 (delta 4-3-ketosteroid-5-beta-reductase), EC 1.3.99.6
   H+ + NADPH(4-) + 7alpha,12alpha-dihydroxycholest-4-en-3-one → NADP(3-) + 7alpha,12alpha-dihydroxy-5beta-cholestan-3-one  (cytoplasm)
   Genes: HGNC:388

2. aldo-keto reductase family 1, member C4 (chlordecone reductase; 3-alpha hydroxysteroid dehydrogenase, type I; dihydrodiol dehydrogenase 4), EC 1.1.1.50
   H+ + NADH(2-) + 7alpha,12alpha-dihydroxy-5beta-cholestan-3-one → NAD(1-) + 5beta-cholestane-3alpha,7alpha,12alpha-triol  (cytoplasm)
   Genes: HGNC:387

3. alpha-methylacyl-CoA racemase (reductase)
   3alpha,7alpha-dihydroxy-5beta-cholestan-26-oyl-CoA + 0.5 dioxygen → 3alpha,7alpha-dihydroxy-5beta-cholest-24-enoyl-CoA + H2O  (peroxisome)
   Genes: HGNC:451

4. hydroxysteroid (17-beta) dehydrogenase 4
   3alpha,7alpha-dihydroxy-5beta-cholest-24-enoyl-CoA + H2O + NADP(3-) → 3alpha,7alpha-dihydroxy-24-oxo-5beta-cholestan-26-oyl-CoA + H+ + NADPH(4-)  (peroxisome)
   Genes: HGNC:5213

5. peroxisomal thiolase 2
   coenzyme A(4-) + 3alpha,7alpha-dihydroxy-24-oxo-5beta-cholestan-26-oyl-CoA → chenodeoxycholoyl-CoA + propionyl-CoA(4-)  (peroxisome)
   Genes: HGNC:10606

6. hydroxysteroid (17-beta) dehydrogenase 4
   3alpha,7alpha,12alpha-trihydroxy-5beta-cholest-24-en-26-oyl-CoA + H+ + NADPH(4-) + dioxygen → 3alpha,7alpha,12alpha-trihydroxy-24-oxo-5beta-cholestan-26-oyl-CoA(4-) + H2O + NADP(3-)  (peroxisome)
   Genes: HGNC:5213

7. peroxisomal thiolase 2, EC 2.3.1.176
   3alpha,7alpha,12alpha-trihydroxy-24-oxo-5beta-cholestan-26-oyl-CoA(4-) + coenzyme A(4-) → choloyl-CoA(4-) + propionyl-CoA(4-)  (peroxisome)
   Genes: HGNC:10606

8. bile acid Coenzyme A: amino acid N-acyltransferase, EC 2.3.1.65
   choloyl-CoA(4-) + taurine → coenzyme A(4-) + taurocholate  (peroxisome)
   Genes: HGNC:932

9. Very-long-chain-fatty-acid-CoA ligase, EC 6.2.1.7
   ATP(4-) + coenzyme A(4-) + 3alpha,7alpha,12alpha-trihydroxy-5beta-cholestan-26-oic acid → AMP(2-) + (25R)-3alpha,7alpha,12alpha-trihydroxy-5beta-cholestan-26-oyl-CoA(4-) + diphosphate(3-)  (peroxisome)
   Genes: HGNC:10996

10. oxysterol 7alpha-hydroxylase, EC 1.14.13.17
   H+ + NADPH(4-) + dioxygen + 26-hydroxycholesterol → H2O + NADP(3-) + 7alpha,26-dihydroxycholesterol  (endoplasmic reticulum)
   Genes: HGNC:2596 and HGNC:9208

11. sterol 12-alpha-hydroxylase (nadh)
   H+ + NADH(2-) + dioxygen + 7alpha-hydroxycholest-4-en-3-one → H2O + NAD(1-) + 7alpha,12alpha-dihydroxycholest-4-en-3-one  (endoplasmic reticulum)
   Genes: HGNC:2653

12. Very-long-chain-fatty-acid-CoA ligase, EC 6.2.1.7
   ATP(4-) + coenzyme A(4-) + 3alpha,7alpha-dihydroxy-5beta-cholestan-26-oic acid → AMP(2-) + 3alpha,7alpha-dihydroxy-5beta-cholestan-26-oyl-CoA + diphosphate(3-)  (endoplasmic reticulum)
   Genes: HGNC:10996 or HGNC:10999

13. Very-long-chain-fatty-acid-CoA ligase, EC 6.2.1.7
   ATP(4-) + coenzyme A(4-) + 3alpha,7alpha,12alpha-trihydroxy-5beta-cholestan-26-oic acid → AMP(2-) + (25R)-3alpha,7alpha,12alpha-trihydroxy-5beta-cholestan-26-oyl-CoA(4-) + diphosphate(3-)  (endoplasmic reticulum)
   Genes: HGNC:10996

14. 5-beta-cholestane-3-alpha,7-alpha,12-alpha-triol 27-hydroxylase, EC 1.14.13.15
   H+ + NADPH(4-) + dioxygen + 5beta-cholestane-3alpha,7alpha,12alpha-triol → H2O + NADP(3-) + 5beta-cholestane-3alpha,7alpha,12alpha,26-tetrol  (mitochondrion)
   Genes: HGNC:2605

15. 5-beta-cholestane-3-alpha,7-alpha,12-alpha-triol 27-hydroxylase
   NADP(3-) + 5beta-cholestane-3alpha,7alpha,12alpha,26-tetrol → H+ + NADPH(4-) + 3alpha,7alpha,12alpha-trihydroxy-5beta-cholestan-26-al  (mitochondrion)
   Genes: HGNC:2605

16. 5-beta-cholestane-3-alpha,7-alpha,12-alpha-triol 27-hydroxylase, EC 1.14.13.15
   NADPH(4-) + dioxygen + 3alpha,7alpha,12alpha-trihydroxy-5beta-cholestan-26-al → H2O + NADP(3-) + 3alpha,7alpha,12alpha-trihydroxy-5beta-cholestan-26-oic acid  (mitochondrion)
   Genes: HGNC:2605

17. 5-beta-cytochrome P450, family 27, subfamily A, polypeptide 1, EC 1.14.13.15
   H+ + NADPH(4-) + dioxygen + 5beta-cholestane-3alpha,7alpha-diol → H2O + NADP(3-) + 5beta-cholestane-3alpha,7alpha,26-triol  (mitochondrion)
   Genes: HGNC:2605

18. 5-beta-cytochrome P450, family 27, subfamily A, polypeptide 1
   H+ + NADPH(4-) + dioxygen + 5beta-cholestane-3alpha,7alpha,26-triol → 2 H2O + NADP(3-) + 3alpha,7alpha-dihydroxy-5beta-cholestan-26-al  (mitochondrion)
   Genes: HGNC:2605

19. Cytochrome P450 27, EC 1.14.13.15
   NADPH(4-) + dioxygen + 3alpha,7alpha-dihydroxy-5beta-cholestan-26-al → 3alpha,7alpha-dihydroxy-5beta-cholestan-26-oic acid + H2O + NADP(3-)  (mitochondrion)
   Genes: HGNC:2605

20. Cytochrome P450 27, EC 1.14.13.15
   cholesterol + H+ + NADPH(4-) + dioxygen → H2O + NADP(3-) + 26-hydroxycholesterol  (mitochondrion)
   Genes: HGNC:2605

Genes: HGNC:387, HGNC:388, HGNC:451, HGNC:932, HGNC:5213, HGNC:2605, HGNC:2596, HGNC:9208, HGNC:2653, HGNC:10606, HGNC:10996, HGNC:10999